One subsystem of bin17_IDBA_re-assembly_contigs.fa_assembly.RAST.mdl (vicru93/Community-scale-metabolic-modelling-in-AD), a genome-scale metabolic model of an organism or community that the file does not name: 4 reactions and 13 genes.
The model file names no subsystems; reactions are grouped by the subsystem or pathway that their identifiers have in BiGG, VMH, KEGG or MetaCyc, so a group may be only a fragment of its pathway.

1. Propionyladenylate:CoA propionyltransferase, EC 6.2.1.17, 6.2.1.1
   CoA + Propionyladenylate → AMP + H+ + Propionyl-CoA  (cytosol)
   Genes: bin17_IDBA_re-assembly_contigs.fa_assembly.RAST.CDS.693_mRNA and bin17_IDBA_re-assembly_contigs.fa_assembly.RAST.CDS.693

2. aldose reductase (methylglyoxal), EC 1.1.1.-
   NADPH + H+ + 2-Oxopropanal ⇌ NADP + Acetol  (cytosol)
   Genes: bin17_IDBA_re-assembly_contigs.fa_assembly.RAST.CDS.300 and bin17_IDBA_re-assembly_contigs.fa_assembly.RAST.CDS.300_mRNA

3. Propane-1,3-diol:NAD+ 1-oxidoreductase, EC 1.1.1.1, 1.1.1.202
   NADH + H+ + Propanal ⇌ NAD + Optal  (cytosol)
   Genes: bin17_IDBA_re-assembly_contigs.fa_assembly.RAST.CDS.881 and bin17_IDBA_re-assembly_contigs.fa_assembly.RAST.CDS.771 and bin17_IDBA_re-assembly_contigs.fa_assembly.RAST.CDS.1413 and bin17_IDBA_re-assembly_contigs.fa_assembly.RAST.CDS.1342 and bin17_IDBA_re-assembly_contigs.fa_assembly.RAST.CDS.881_mRNA and bin17_IDBA_re-assembly_contigs.fa_assembly.RAST.CDS.1342_mRNA and bin17_IDBA_re-assembly_contigs.fa_assembly.RAST.CDS.771_mRNA

4. 2-oxobutanoate:ferredoxin 2-oxidoreductase (CoA-propanoylating), EC 1.2.7.2, 1.2.7.1
   CoA + 2-Oxobutyrate + 2 Oxidizedferredoxin → CO2 + H+ + Propionyl-CoA + 2 Reducedferredoxin  (cytosol)
   Genes: bin17_IDBA_re-assembly_contigs.fa_assembly.RAST.CDS.354 and bin17_IDBA_re-assembly_contigs.fa_assembly.RAST.CDS.354_mRNA

Subsystem: Propanoate metabolism